coenzyme B biosynthesis in an organism or community that the file does not name
Subsystem of B_wexlerae (DriesClose/Validation-PaRMMoSaHN), a genome-scale metabolic model of an organism or community that the file does not name. It holds 11 reactions and 3 genes.

reaction | equation | compartment | EC | gene rule | PMID
acetyl-CoA:2-oxoglutarate C-acetyltransferase (thioester-hydrolysing, carboxymethyl forming) | H+ + CoA + Homocitrate ⇌ H2O + 2-Oxoglutarate + Acetyl-CoA | cytosol | 2.3.3.14, 4.1.3.21 | - | -
Isocitrate:NAD+ oxidoreductase (decarboxylating) | NAD + Isocitrate → CO2 + NADH + 2-Oxoglutarate | cytosol | 1.1.1.87, 1.1.1.286 | KMAKEL_18085 | -
(1R,2S)-1-hydroxybutane-1,2,4-tricarboxylate:NAD+ oxidoreductase (decarboxylating) | NAD + Homoisocitrate → CO2 + NADH + 2-Oxoadipate | cytosol | 1.1.1.87, 1.1.1.286 | KMAKEL_18085 | -
2-Hydroxybutane-1,2,4-tricarboxylate hydro-lyase | Homocitrate ⇌ H2O + cis-Homoaconitate | cytosol | 4.2.1.114 | KMAKEL_08245 | -
Homoisocitrate hydro-lyase | Homoisocitrate ⇌ H2O + cis-Homoaconitate | cytosol | 4.2.1.36 | KMAKEL_08235 or KMAKEL_08245 | -
(R)-(homo)2citrate dehydratase | (R)-(homo)2citrate ⇌ H2O + cis-(homo)2aconitate | cytosol | 4.2.1.114 | KMAKEL_08245 | -
cis-(homo)2aconitate hydrolase | H2O + cis-(homo)2aconitate ⇌ (-)threo-iso(homo)2citrate | cytosol | 4.2.1.114 | KMAKEL_08245 | -
(R)-(homo)3citrate dehydratase | (R)-(homo)3citrate ⇌ H2O + cis-(homo)3aconitate | cytosol | 4.2.1.114 | KMAKEL_08245 | -
cis-(homo)3aconitate hydrolase | H2O + cis-(homo)3aconitate ⇌ (-)threo-iso(homo)3citrate | cytosol | 4.2.1.114 | KMAKEL_08245 | -
Isocitrate:NAD+ oxidoreductase (decarboxylating) | NAD + D-threo-Isocitric acid → CO2 + NADH + 2-Oxoglutarate | cytosol | 1.1.1.87, 1.1.1.286 | KMAKEL_18085 | -
Isocitrate:NAD+ oxidoreductase (decarboxylating) | NAD + D-erythro-Isocitric acid → CO2 + NADH + 2-Oxoglutarate | cytosol | 1.1.1.87, 1.1.1.286 | KMAKEL_18085 | -